Glutathione metabolism in Homo sapiens
Subsystem of ecModel_batch (SysBioChalmers/EnzymeConstrained_humanModels), a genome-scale metabolic model of Homo sapiens. It holds 53 reactions and 20 genes.

reaction | equation | compartment | EC | gene rule | PMID
(arm) | 2 GSH + H2O2 → pmet_HMR_4120 | extracellular | - | PRDX1 or PRDX6 or PRDX5 or PRDX3 or GPX4 or PRDX2 or GPX1 | -
(No1) | 2.9026e-07 prot_Q06830 + pmet_HMR_4120 → GSSG + 2 H2O | extracellular | - | PRDX1 | -
(No2) | 2.9026e-07 prot_P30041 + pmet_HMR_4120 → GSSG + 2 H2O | extracellular | - | PRDX6 | -
(No3) | 2.9026e-07 prot_P30044 + pmet_HMR_4120 → GSSG + 2 H2O | extracellular | - | PRDX5 | -
(No4) | 2.9026e-07 prot_P30048 + pmet_HMR_4120 → GSSG + 2 H2O | extracellular | - | PRDX3 | -
(No5) | 3.0525e-06 prot_P36969 + pmet_HMR_4120 → GSSG + 2 H2O | extracellular | - | GPX4 | -
(No6) | 2.9026e-07 prot_P32119 + pmet_HMR_4120 → GSSG + 2 H2O | extracellular | - | PRDX2 | -
(No7) | 4.1459e-07 prot_P07203 + pmet_HMR_4120 → GSSG + 2 H2O | extracellular | - | GPX1 | -
(arm) | GSH + H2O → pmet_HMR_4176 | extracellular | - | GGT1 or GGT7 | -
(No1) | 2.4155e-07 prot_P19440 + pmet_HMR_4176 → cys-gly + glutamate | extracellular | - | GGT1 | -
(arm) | cys-gly + H2O → pmet_HMR_4329 | extracellular | - | LAP3 or NPEPPS | -
(No1) | 2.3481e-06 prot_P28838 + pmet_HMR_4329 → cysteine + glycine | extracellular | - | LAP3 | -
(No2) | 1.9701e-06 prot_P55786 + pmet_HMR_4329 → cysteine + glycine | extracellular | - | NPEPPS | -
(No2) | 2.4155e-07 prot_Q9UJ14 + pmet_HMR_4176 → cys-gly + glutamate | extracellular | - | GGT7 | -
(No1) | GSSG [cytosol] + H+ [cytosol] + NADH [cytosol] + 1.3228e-06 prot_P00390 [extracellular] → 2 GSH [cytosol] + NAD+ [cytosol] | several | - | GSR | -
(arm) | 2 GSH + H2O2 → pmet_HMR_4116 | cytosol | - | PRDX1 or PRDX6 or PRDX5 or PRDX3 or GPX4 or PRDX2 or GPX1 | -
(No1) | pmet_HMR_4116 [cytosol] + 2.9026e-07 prot_Q06830 [extracellular] → GSSG [cytosol] + 2 H2O [cytosol] | several | - | PRDX1 | -
(No2) | 2.9026e-07 prot_P30041 [extracellular] + pmet_HMR_4116 [cytosol] → GSSG [cytosol] + 2 H2O [cytosol] | several | - | PRDX6 | -
(No3) | pmet_HMR_4116 [cytosol] + 2.9026e-07 prot_P30044 [extracellular] → GSSG [cytosol] + 2 H2O [cytosol] | several | - | PRDX5 | -
(No4) | pmet_HMR_4116 [cytosol] + 2.9026e-07 prot_P30048 [extracellular] → GSSG [cytosol] + 2 H2O [cytosol] | several | - | PRDX3 | -
(No5) | pmet_HMR_4116 [cytosol] + 3.0525e-06 prot_P36969 [extracellular] → GSSG [cytosol] + 2 H2O [cytosol] | several | - | GPX4 | -
(No6) | pmet_HMR_4116 [cytosol] + 2.9026e-07 prot_P32119 [extracellular] → GSSG [cytosol] + 2 H2O [cytosol] | several | - | PRDX2 | -
(No7) | pmet_HMR_4116 [cytosol] + 4.1459e-07 prot_P07203 [extracellular] → GSSG [cytosol] + 2 H2O [cytosol] | several | - | GPX1 | -
(arm) | GSH + H2O → pmet_HMR_4175 | cytosol | - | GGT1 or GGT7 | -
(No1) | pmet_HMR_4175 [cytosol] + 2.4155e-07 prot_P19440 [extracellular] → cys-gly [cytosol] + glutamate [cytosol] | several | - | GGT1 | -
(arm) | cys-gly + H2O → pmet_HMR_4328 | cytosol | - | LAP3 or NPEPPS | -
(No1) | pmet_HMR_4328 [cytosol] + 2.3481e-06 prot_P28838 [extracellular] → cysteine [cytosol] + glycine [cytosol] | several | - | LAP3 | -
(No1) | ATP [cytosol] + cysteine [cytosol] + glutamate [cytosol] + 3.3875e-05 prot_P48506 [extracellular] + 3.3875e-05 prot_P48507 [extracellular] → ADP [cytosol] + gamma-glutamyl-cysteine [cytosol] + H+ [cytosol] + Pi [cytosol] | several | - | GCLC and GCLM | -
(No1) | ATP [cytosol] + gamma-glutamyl-cysteine [cytosol] + glycine [cytosol] + 1.7715e-05 prot_P48637 [extracellular] → ADP [cytosol] + GSH [cytosol] + H+ [cytosol] + Pi [cytosol] | several | - | GSS | -
(arm) | alanine + GSH → pmet_HMR_8769 | cytosol | - | GGT1 or GGT7 | -
(No1) | 2.4155e-07 prot_P19440 [extracellular] + pmet_HMR_8769 [cytosol] → (5-L-glutamyl)-L-amino acid [extracellular] + cys-gly [extracellular] | several | - | GGT1 | -
(arm) | (5-L-glutamyl)-L-amino acid → pmet_HMR_8770 | extracellular | - | GGCT or GGACT | -
(No1) | 1.5179e-05 prot_O75223 [extracellular] + pmet_HMR_8770 [extracellular] → 5-oxoproline [cytosol] + alanine [cytosol] | several | - | GGCT | -
(No1) | 5-oxoproline [cytosol] + ATP [cytosol] + 2 H2O [cytosol] + 0.0023742 prot_O14841 [extracellular] → ADP [cytosol] + glutamate [cytosol] + H+ [cytosol] + Pi [cytosol] | several | - | OPLAH | -
(No2) | 1.5179e-05 prot_Q9BVM4 [extracellular] + pmet_HMR_8770 [extracellular] → 5-oxoproline [cytosol] + alanine [cytosol] | several | - | GGACT | -
(No2) | 2.4155e-07 prot_Q9UJ14 [extracellular] + pmet_HMR_8769 [cytosol] → (5-L-glutamyl)-L-amino acid [extracellular] + cys-gly [extracellular] | several | - | GGT7 | -
(arm) | gamma-glutamyl-cysteine → pmet_HMR_4708 | cytosol | - | GGCT or GGACT | -
(No1) | pmet_HMR_4708 [cytosol] + 1.5179e-05 prot_O75223 [extracellular] → 5-oxoproline [cytosol] + cysteine [cytosol] | several | - | GGCT | -
(No2) | pmet_HMR_4708 [cytosol] + 1.5179e-05 prot_Q9BVM4 [extracellular] → 5-oxoproline [cytosol] + cysteine [cytosol] | several | - | GGACT | -
(No2) | pmet_HMR_4328 [cytosol] + 1.9701e-06 prot_P55786 [extracellular] → cysteine [cytosol] + glycine [cytosol] | several | - | NPEPPS | -
(No2) | pmet_HMR_4175 [cytosol] + 2.4155e-07 prot_Q9UJ14 [extracellular] → cys-gly [cytosol] + glutamate [cytosol] | several | - | GGT7 | -
(No1) | GSSG [mitochondria] + H+ [mitochondria] + NADH [mitochondria] + 1.3228e-06 prot_P00390 [extracellular] → 2 GSH [mitochondria] + NAD+ [mitochondria] | several | - | GSR | -
(arm) | 2 GSH + H2O2 → pmet_HMR_4121 | mitochondria | - | PRDX1 or PRDX6 or PRDX5 or PRDX3 or GPX4 or PRDX2 or GPX1 | -
(No1) | 2.9026e-07 prot_Q06830 [extracellular] + pmet_HMR_4121 [mitochondria] → GSSG [mitochondria] + 2 H2O [mitochondria] | several | - | PRDX1 | -
(No2) | 2.9026e-07 prot_P30041 [extracellular] + pmet_HMR_4121 [mitochondria] → GSSG [mitochondria] + 2 H2O [mitochondria] | several | - | PRDX6 | -
(No3) | 2.9026e-07 prot_P30044 [extracellular] + pmet_HMR_4121 [mitochondria] → GSSG [mitochondria] + 2 H2O [mitochondria] | several | - | PRDX5 | -
(No4) | 2.9026e-07 prot_P30048 [extracellular] + pmet_HMR_4121 [mitochondria] → GSSG [mitochondria] + 2 H2O [mitochondria] | several | - | PRDX3 | -
(No5) | 3.0525e-06 prot_P36969 [extracellular] + pmet_HMR_4121 [mitochondria] → GSSG [mitochondria] + 2 H2O [mitochondria] | several | - | GPX4 | -
(No6) | 2.9026e-07 prot_P32119 [extracellular] + pmet_HMR_4121 [mitochondria] → GSSG [mitochondria] + 2 H2O [mitochondria] | several | - | PRDX2 | -
(No7) | 4.1459e-07 prot_P07203 [extracellular] + pmet_HMR_4121 [mitochondria] → GSSG [mitochondria] + 2 H2O [mitochondria] | several | - | GPX1 | -
(No1) | formylglutathione [cytosol] + H+ [cytosol] + NADH [cytosol] + 5.4466e-07 prot_P11766 [extracellular] → hydroxymethylglutathione [cytosol] + NAD+ [cytosol] | several | - | ADH5 | -
(reversible) (No1) | hydroxymethylglutathione [cytosol] + NAD+ [cytosol] + 1.5288e-07 prot_P11766 [extracellular] → formylglutathione [cytosol] + H+ [cytosol] + NADH [cytosol] | several | - | ADH5 | -
(No1) | formylglutathione [cytosol] + H2O [cytosol] + 4.9374e-08 prot_P10768 [extracellular] → formate [cytosol] + GSH [cytosol] + H+ [cytosol] | several | - | ESD | -